Phosphotransferase system (PTS) - Methylorubrum extorquens AM1
KEGG pathway mea02060
Organism: Methylorubrum extorquens AM1 (Prokaryotes > Bacteria > Alphaproteobacteria > Methylorubrum)
Projected from a reference pathway through KEGG orthologs, so not all of it need apply to this organism.
Class: Environmental Information Processing > Membrane transport

Interactions and regulation (reference wiring, genes placed by orthology):
  Mex_1p1019 [ptsH] activates Mex_1p1020 [manXa] by phosphorylation.
  Mex_1p1020 [manXa] is linked to D-Mannose 6-phosphate (relation type not given).
  D-Mannose is linked to Mex_1p1020 [manXa] (relation type not given).
  Nitrogen is linked to ptsN (relation type not given).

Genes:
  Mex_1p1019: putative Phosphoryl transfer system, HPr [K02784]
  Mex_1p1020: putative PTS system subfamily mannose/fructose-specific IIA component [K02793; EC 2.7.1.191]
  ptsP (Mex_1p0731): phosphoenolpyruvate-protein phosphotransferase [K08484; EC 2.7.3.9]
  ptsN (Mex_1p2468): sugar-specific enzyme IIA component of PTS [K02806; EC 2.7.1.-]
